Nucleotide sugar metabolism in Streptococcus mutans 66 2A
Subsystem of AGORA2 Streptococcus mutans 66 2A, a genome-scale metabolic model of Streptococcus mutans 66 2A, version 2.01. It holds 4 reactions and 8 genes.

- CDP-3,6-dideoxy-D-glucose ⇌ CDP-3,6-dideoxy-D-mannose in the cytosol. CDP-3,6-dideoxy-D-glucose 2-epimerase, encoded by SMU94_RS08015 or wecB [WP_002263104.1].
- dTTP + D-Glucose 1-phosphate + H+ → dTDP-glucose(2-) + Diphosphate in the cytosol. Glucose-1-Phosphate Thymidylyltransferase (EC 2.7.7.24), encoded by SMU94_RS07925 or rfbA [WP_002263084.1].
- dTDP-glucose(2-) → dTDP-4-dehydro-6-deoxy-alpha-D-glucose(2-) + H2O in the cytosol. DTDPglucose 4, 6-Dehydratase (EC 4.2.1.46), encoded by WP_002273831.1 or SMU94_RS07935.
- ATP + alpha-D-Ribose 5-phosphate ⇌ ADP + H+ + D-Ribose 1,5-bisphosphate in the cytosol. ATP:D-ribose-5-phosphate 1-phosphotransferase, encoded by WP_002262254.1 or SMU94_RS07170.

Genes: SMU94_RS08015, wecB, SMU94_RS07925, rfbA, WP_002262254.1, SMU94_RS07170, WP_002273831.1, SMU94_RS07935